Pathway: 2-Oxocarboxylic acid metabolism - Acinetobacter tandoii
KEGG pathway atn01210
Organism: Acinetobacter tandoii (Prokaryotes > Bacteria > other Gammaproteobacteria > Acinetobacter)
The steps and any description are KEGG's general ones. This genome's genes are matched to them by orthology.
Class: Pathway map

2-Oxocarboxylic acids, also called 2-oxo acids and alpha-keto acids, are the most elementary set of metabolites that includes pyruvate (2-oxopropanoate), 2-oxobutanoate, oxaloacetate (2-oxosuccinate) and 2-oxoglutarate. This diagram illustrates the architecture of chain extension and modification reaction modules for 2-oxocarboxylic acids. The chain extension module RM001 is a tricarboxylic pathway where acetyl-CoA derived carbon is used to extend the chain length by one. The chain modification modules RM002 (including RM032) and RM033, together with a reductive amination step (RC00006 or RC00036), generate basic and branched-chain amino acids, respectively. The modification module RM030 is used in the biosynthesis of glucosinolates, a class of plant secondary metabolites, for conversion to oxime followed by addition of thio-glucose moiety. Furthermore, the chain extension from 2-oxoadipate to 2-oxosuberate is followed by coenzyme B biosynthesis in methonogenic archaea.

Valine/isoleucine biosynthesis, pyruvate => valine / 2-oxobutanoate => isoleucine (module M00019, complete in this genome):
1. Pyruvate => (S)-2-Acetolactate. (S)-2-Acetolactate + CO2 <=> 2 Pyruvate (R00226, EC 2.2.1.6). Catalysed by acetolactate synthase I/II/III large subunit: FM020_01610; acetolactate synthase I/III small subunit: ilvN (FM020_01615).
2. (S)-2-Acetolactate <=> 3-Hydroxy-3-methyl-2-oxobutanoic acid (R05071, EC 1.1.1.86). Catalysed by ketol-acid reductoisomerase: ilvC (FM020_01620).
3. 3-Hydroxy-3-methyl-2-oxobutanoic acid => (R)-2,3-Dihydroxy-3-methylbutanoate. (R)-2,3-Dihydroxy-3-methylbutanoate + NADP+ <=> 3-Hydroxy-3-methyl-2-oxobutanoic acid + NADPH + H+ (R04440, EC 1.1.1.86). Catalysed by ketol-acid reductoisomerase: ilvC.
* Alternative to steps 2-3: (S)-2-Acetolactate => (R)-2,3-Dihydroxy-3-methylbutanoate. (R)-2,3-Dihydroxy-3-methylbutanoate + NADP+ <=> (S)-2-Acetolactate + NADPH + H+ (R04439, EC 1.1.1.86). Catalysed by ketol-acid reductoisomerase: ilvC.
4. (R)-2,3-Dihydroxy-3-methylbutanoate => 3-Methyl-2-oxobutanoic acid. (R)-2,3-Dihydroxy-3-methylbutanoate <=> 3-Methyl-2-oxobutanoic acid + H2O (R04441, EC 4.2.1.9). Catalysed by dihydroxy-acid dehydratase: ilvD (FM020_15795), ilvD (FM020_15800).
5. 3-Methyl-2-oxobutanoic acid <=> L-Valine. L-Valine + 2-Oxoglutarate <=> 3-Methyl-2-oxobutanoic acid + L-Glutamate (R01214, EC 2.6.1.42). Catalysed by branched-chain amino acid aminotransferase: FM020_13400.
6. New starting compound: 2-Oxobutanoate => (S)-2-Aceto-2-hydroxybutanoate. Pyruvate + 2-Oxobutanoate <=> (S)-2-Aceto-2-hydroxybutanoate + CO2 (R08648, EC 2.2.1.6). Catalysed by acetolactate synthase I/II/III large subunit: FM020_01610; acetolactate synthase I/III small subunit: ilvN.
7. (S)-2-Aceto-2-hydroxybutanoate <=> (R)-3-Hydroxy-3-methyl-2-oxopentanoate (R05069, EC 1.1.1.86). Catalysed by ketol-acid reductoisomerase: ilvC.
8. (R)-3-Hydroxy-3-methyl-2-oxopentanoate => (R)-2,3-Dihydroxy-3-methylpentanoate. (R)-2,3-Dihydroxy-3-methylpentanoate + NADP+ <=> (R)-3-Hydroxy-3-methyl-2-oxopentanoate + NADPH + H+ (R05068, EC 1.1.1.86). Catalysed by ketol-acid reductoisomerase: ilvC.
9. (R)-2,3-Dihydroxy-3-methylpentanoate => (S)-3-Methyl-2-oxopentanoic acid. (R)-2,3-Dihydroxy-3-methylpentanoate <=> (S)-3-Methyl-2-oxopentanoic acid + H2O (R05070, EC 4.2.1.9). Catalysed by dihydroxy-acid dehydratase: ilvD.
10. (S)-3-Methyl-2-oxopentanoic acid <=> L-Isoleucine. L-Isoleucine + 2-Oxoglutarate <=> (S)-3-Methyl-2-oxopentanoic acid + L-Glutamate (R02199, EC 2.6.1.42). Catalysed by branched-chain amino acid aminotransferase: FM020_13400.

Citrate cycle, first carbon oxidation, oxaloacetate => 2-oxoglutarate (module M00010, complete in this genome):
1. Oxaloacetate + Acetyl-CoA => Citrate. Citrate + CoA <=> Acetyl-CoA + H2O + Oxaloacetate (R00351, EC 2.3.3.1, 2.3.3.5). Catalysed by citrate synthase: gltA (FM020_11685); 2-methylcitrate synthase: prpC (FM020_11410).
2. Citrate => Isocitrate. Citrate <=> cis-Aconitate + H2O (R01325, EC 4.2.1.3). Catalysed by aconitate hydratase: acnA (FM020_01885); aconitate hydratase 2 / 2-methylisocitrate dehydratase: FM020_07115. Then: Isocitrate <=> cis-Aconitate + H2O (R01900, EC 4.2.1.3). Catalysed by aconitate hydratase: acnA; aconitate hydratase 2 / 2-methylisocitrate dehydratase: FM020_07115. Alternatively: Citrate <=> Isocitrate (R01324, EC 4.2.1.3). Catalysed by aconitate hydratase: acnA; aconitate hydratase 2 / 2-methylisocitrate dehydratase: FM020_07115.
3. Isocitrate => 2-Oxoglutarate. Isocitrate + NADP+ <=> Oxalosuccinate + NADPH + H+ (R01899, EC 1.1.1.42). Catalysed by isocitrate dehydrogenase: FM020_10390. Then: Oxalosuccinate <=> 2-Oxoglutarate + CO2 (R00268, EC 1.1.1.42). Catalysed by isocitrate dehydrogenase: FM020_10390. Alternatively: Isocitrate + NADP+ <=> 2-Oxoglutarate + CO2 + NADPH + H+ (R00267, EC 1.1.1.42). Catalysed by isocitrate dehydrogenase: FM020_10390.

Ornithine biosynthesis, glutamate => ornithine (module M00028, complete in this genome):
1. L-Glutamate => N-Acetyl-L-glutamate. Acetyl-CoA + L-Glutamate <=> CoA + N-Acetyl-L-glutamate (R00259, EC 2.3.1.1). Catalysed by glutamate N-acetyltransferase / amino-acid N-acetyltransferase: argJ (FM020_13145); amino-acid N-acetyltransferase: FM020_15715.
2. N-Acetyl-L-glutamate => N-Acetyl-L-glutamate 5-phosphate. ATP + N-Acetyl-L-glutamate <=> ADP + N-Acetyl-L-glutamate 5-phosphate (R02649, EC 2.7.2.8). Catalysed by acetylglutamate kinase: argB (FM020_02605).
3. N-Acetyl-L-glutamate 5-phosphate => N-Acetyl-L-glutamate 5-semialdehyde. N-Acetyl-L-glutamate 5-semialdehyde + Orthophosphate + NADP+ <=> N-Acetyl-L-glutamate 5-phosphate + NADPH + H+ (R03443, EC 1.2.1.38). Catalysed by N-acetyl-gamma-glutamyl-phosphate reductase: FM020_08665.
4. N-Acetyl-L-glutamate 5-semialdehyde => N-Acetylornithine. N-Acetylornithine + 2-Oxoglutarate <=> N-Acetyl-L-glutamate 5-semialdehyde + L-Glutamate (R02283, EC 2.6.1.11). Catalysed by acetylornithine/N-succinyldiaminopimelate aminotransferase: FM020_04950.
5. N-Acetylornithine => L-Ornithine. N-Acetylornithine + L-Glutamate <=> L-Ornithine + N-Acetyl-L-glutamate (R02282, EC 2.3.1.35). Catalysed by glutamate N-acetyltransferase / amino-acid N-acetyltransferase: argJ.

Leucine biosynthesis, 2-oxoisovalerate => 2-oxoisocaproate (module M00432, complete in this genome):
1. 3-Methyl-2-oxobutanoic acid + Acetyl-CoA => alpha-Isopropylmalate. alpha-Isopropylmalate + CoA <=> Acetyl-CoA + 3-Methyl-2-oxobutanoic acid + H2O (R01213, EC 2.3.3.13). Catalysed by 2-isopropylmalate synthase: leuA (FM020_13525).
2. alpha-Isopropylmalate => (2R,3S)-3-Isopropylmalate. alpha-Isopropylmalate <=> 2-Isopropylmaleate + H2O (R03968, EC 4.2.1.33). Catalysed by 3-isopropylmalate/(R)-2-methylmalate dehydratase large subunit: leuC (FM020_13825); 3-isopropylmalate/(R)-2-methylmalate dehydratase small subunit: leuD (FM020_13820). Then: (2R,3S)-3-Isopropylmalate <=> 2-Isopropylmaleate + H2O (R04001, EC 4.2.1.33). Catalysed by 3-isopropylmalate/(R)-2-methylmalate dehydratase large subunit: leuC; 3-isopropylmalate/(R)-2-methylmalate dehydratase small subunit: leuD.
3. (2R,3S)-3-Isopropylmalate => 4-Methyl-2-oxopentanoate. (2R,3S)-3-Isopropylmalate + NAD+ <=> (2S)-2-Isopropyl-3-oxosuccinate + NADH + H+ (R04426, EC 1.1.1.85). Catalysed by 3-isopropylmalate dehydrogenase: leuB (FM020_13810). Then: 4-Methyl-2-oxopentanoate + CO2 <=> (2S)-2-Isopropyl-3-oxosuccinate (R01652). Non-enzymatic.

Ectoine biosynthesis, aspartate => ectoine (module M00033, partly present):
1. L-Aspartate => 4-Phospho-L-aspartate. ATP + L-Aspartate <=> ADP + 4-Phospho-L-aspartate (R00480, EC 2.7.2.4). Catalysed by aspartate kinase: FM020_05500.
2. 4-Phospho-L-aspartate => L-Aspartate 4-semialdehyde. L-Aspartate 4-semialdehyde + Orthophosphate + NADP+ <=> 4-Phospho-L-aspartate + NADPH + H+ (R02291, EC 1.2.1.11). Catalysed by aspartate-semialdehyde dehydrogenase: asd (FM020_13770).
3. L-Aspartate 4-semialdehyde => L-2,4-Diaminobutanoate. L-Glutamate + L-Aspartate 4-semialdehyde <=> 2-Oxoglutarate + L-2,4-Diaminobutanoate (R06977, EC 2.6.1.76). Catalysed by diaminobutyrate-2-oxoglutarate transaminase: FM020_04820.
4. L-2,4-Diaminobutanoate => N(gamma)-Acetyldiaminobutyrate. Reaction R06978. No gene is listed for this step.
5. N(gamma)-Acetyldiaminobutyrate => Ectoine. Reaction R06979. No gene is listed for this step.

Isoleucine biosynthesis, pyruvate => 2-oxobutanoate (module M00535, partly present):
1. Pyruvate => (R)-2-Methylmalate. Reaction R07399. No gene is listed for this step.
2. (R)-2-Methylmalate => 2-Methylmaleate. (R)-2-Methylmalate <=> 2-Methylmaleate + H2O (R03896, EC 4.2.1.35). Catalysed by 3-isopropylmalate/(R)-2-methylmalate dehydratase large subunit: leuC; 3-isopropylmalate/(R)-2-methylmalate dehydratase small subunit: leuD.
3. 2-Methylmaleate => D-erythro-3-Methylmalate. 2-Methylmaleate + H2O <=> D-erythro-3-Methylmalate (R03898, EC 4.2.1.35). Catalysed by 3-isopropylmalate/(R)-2-methylmalate dehydratase large subunit: leuC; 3-isopropylmalate/(R)-2-methylmalate dehydratase small subunit: leuD.
4. D-erythro-3-Methylmalate => 2-Oxobutanoate. 2-Oxobutanoate + CO2 + NADH + H+ <=> D-erythro-3-Methylmalate + NAD+ (R00994, EC 1.1.1.85). Catalysed by 3-isopropylmalate dehydrogenase: leuB.

Further reactions:
* 2-Oxoglutarate <=> L-Glutamate. L-Alanine + 2-Oxoglutarate <=> Pyruvate + L-Glutamate (R00258, EC 2.6.1.2). Catalysed by alanine-synthesizing transaminase: FM020_10290.
* Links 2-Oxoglutarate + L-Phenylalanine and L-Glutamate + Phenylpyruvate. L-Phenylalanine + 2-Oxoglutarate <=> Phenylpyruvate + L-Glutamate (R00694, EC 2.6.1.1). Catalysed by aspartate aminotransferase: FM020_04740.
* Links 2-Oxoglutarate + L-Tyrosine and L-Glutamate + 3-(4-Hydroxyphenyl)pyruvate. L-Tyrosine + 2-Oxoglutarate <=> 3-(4-Hydroxyphenyl)pyruvate + L-Glutamate (R00734, EC 2.6.1.1). Catalysed by aspartate aminotransferase: FM020_04740.
* 2-Oxoglutarate => Succinyl-CoA. 2-Oxoglutarate + CoA + NAD+ <=> Succinyl-CoA + CO2 + NADH + H+ (R08549, EC 1.2.1.105). Catalysed by 2-oxoglutarate dehydrogenase E1 component: FM020_11660; dihydrolipoyl dehydrogenase: FM020_01435, lpdA (FM020_05855), lpdA (FM020_11650); 2-oxoglutarate dehydrogenase E2 component (dihydrolipoamide succinyltransferase): odhB (FM020_11655).
* 2-Oxoadipate => Glutaryl-CoA. 2-Oxoadipate + CoA + NAD+ <=> Glutaryl-CoA + CO2 + NADH + H+ (R01933, EC 1.2.1.-). Catalysed by dihydrolipoyl dehydrogenase: FM020_01435, lpdA; 2-oxoglutarate dehydrogenase E2 component (dihydrolipoamide succinyltransferase): odhB.
* Pyruvate => Acetyl-CoA. Pyruvate + CoA + NAD+ <=> Acetyl-CoA + CO2 + NADH + H+ (R00209, EC 1.2.1.104). Catalysed by pyruvate dehydrogenase E1 component: aceE (FM020_16605); dihydrolipoyl dehydrogenase: FM020_01435, lpdA; pyruvate dehydrogenase E2 component (dihydrolipoyllysine-residue acetyltransferase): FM020_05850, FM020_16610.
* 3-Methyl-2-oxobutanoic acid => 2-Methylpropanoyl-CoA. 3-Methyl-2-oxobutanoic acid + CoA + NAD+ <=> 2-Methylpropanoyl-CoA + CO2 + NADH + H+ (R01210, EC 1.2.1.25). Catalysed by dihydrolipoyl dehydrogenase: FM020_01435, lpdA.
* 2-Oxobutanoate <=> (S)-2-Aminobutanoate. (S)-2-Aminobutanoate + 2-Oxoglutarate <=> 2-Oxobutanoate + L-Glutamate (R10991, EC 2.6.1.42). Catalysed by branched-chain amino acid aminotransferase: FM020_13400.
* (S)-3-Methyl-2-oxopentanoic acid => (S)-2-Methylbutanoyl-CoA. (S)-3-Methyl-2-oxopentanoic acid + CoA + NAD+ <=> (S)-2-Methylbutanoyl-CoA + CO2 + NADH + H+ (R03171, EC 1.2.1.25). Catalysed by dihydrolipoyl dehydrogenase: FM020_01435, lpdA.
* Oxaloacetate <=> L-Aspartate. L-Aspartate + 2-Oxoglutarate <=> Oxaloacetate + L-Glutamate (R00355, EC 2.6.1.1). Catalysed by aspartate aminotransferase: FM020_04740.
* alpha-Isopropylmalate => (2R,3S)-3-Isopropylmalate. (2R,3S)-3-Isopropylmalate <=> alpha-Isopropylmalate (R10170, EC 4.2.1.33). Catalysed by 3-isopropylmalate/(R)-2-methylmalate dehydratase large subunit: leuC; 3-isopropylmalate/(R)-2-methylmalate dehydratase small subunit: leuD.
* (2R,3S)-3-Isopropylmalate => 4-Methyl-2-oxopentanoate. (2R,3S)-3-Isopropylmalate + NAD+ <=> 4-Methyl-2-oxopentanoate + CO2 + NADH + H+ (R10052, EC 1.1.1.85). Catalysed by 3-isopropylmalate dehydrogenase: leuB.
* 4-Methyl-2-oxopentanoate <=> L-Leucine. L-Leucine + 2-Oxoglutarate <=> 4-Methyl-2-oxopentanoate + L-Glutamate (R01090, EC 2.6.1.42). Catalysed by branched-chain amino acid aminotransferase: FM020_13400.
* 4-Methyl-2-oxopentanoate => 3-Methylbutanoyl-CoA. 4-Methyl-2-oxopentanoate + CoA + NAD+ <=> 3-Methylbutanoyl-CoA + CO2 + NADH + H+ (R01651, EC 1.2.1.25). Catalysed by dihydrolipoyl dehydrogenase: FM020_01435, lpdA.
* 2-(2'-Methylthio)ethylmalic acid <=> 3-(2'-Methylthio)ethylmalic acid (R08620, EC 4.2.1.170). Catalysed by 3-isopropylmalate/(R)-2-methylmalate dehydratase large subunit: leuC.
* Links 2-Oxo-5-methylthiopentanoic acid and Homomethionine. 2-Oxo-5-methylthiopentanoic acid + L-Amino acid <=> Homomethionine + 2-Oxo acid (R08622, EC 2.6.1.-). Catalysed by branched-chain amino acid aminotransferase: FM020_13400.
* 2-(3'-Methylthio)propylmalic acid <=> 3-(3'-Methylthio)propylmalic acid (R08624, EC 4.2.1.170). Catalysed by 3-isopropylmalate/(R)-2-methylmalate dehydratase large subunit: leuC.
* Links 2-Oxo-6-methylthiohexanoic acid and Dihomomethionine. 2-Oxo-6-methylthiohexanoic acid + L-Amino acid <=> Dihomomethionine + 2-Oxo acid (R08626, EC 2.6.1.-). Catalysed by branched-chain amino acid aminotransferase: FM020_13400.
* 2-(4'-Methylthio)butylmalic acid <=> 3-(4'-Methylthio)butylmalic acid (R08628, EC 4.2.1.170). Catalysed by 3-isopropylmalate/(R)-2-methylmalate dehydratase large subunit: leuC.
* 2-(5'-Methylthio)pentylmalic acid <=> 3-(5'-Methylthio)pentylmalic acid (R08634, EC 4.2.1.170). Catalysed by 3-isopropylmalate/(R)-2-methylmalate dehydratase large subunit: leuC.
* 2-(6'-Methylthio)hexylmalic acid <=> 3-(6'-Methylthio)hexylmalic acid (R08641, EC 4.2.1.170). Catalysed by 3-isopropylmalate/(R)-2-methylmalate dehydratase large subunit: leuC.
* 2-(7'-Methylthio)heptylmalic acid <=> 3-(7'-Methylthio)heptylmalic acid (R08645, EC 4.2.1.170). Catalysed by 3-isopropylmalate/(R)-2-methylmalate dehydratase large subunit: leuC.

Modules complete in this genome:
* Valine/isoleucine biosynthesis, pyruvate => valine / 2-oxobutanoate => isoleucine (M00019)
* Ornithine biosynthesis, glutamate => ornithine (M00028)
* Citrate cycle, first carbon oxidation, oxaloacetate => 2-oxoglutarate (M00010)
* Citrate cycle, second carbon oxidation, 2-oxoglutarate => oxaloacetate (M00011)
* Leucine biosynthesis, 2-oxoisovalerate => 2-oxoisocaproate (M00432)
* Pyruvate oxidation, pyruvate => acetyl-CoA (M00307)

Related pathways:
* Citrate cycle (TCA cycle); Arginine biosynthesis; Alanine, aspartate and glutamate metabolism; Glycine, serine and threonine metabolism; Cysteine and methionine metabolism; Valine, leucine and isoleucine biosynthesis; Lysine biosynthesis; Lysine degradation; Pyruvate metabolism; Propanoate metabolism; Methane metabolism
